bin_023 (David-Lee86/min-com-choc): protocatechuate degradation II (ortho-cleavage pathway)
Organism: an organism or community that the file does not name
4 reactions and 4 genes.

- dioxygen + protocatechuate => 2 H+ + 3-carboxy-cis,cis-muconate in the cytosol. Protocatechuate:oxygen 3,4-oxidoreductase (decyclizing), no gene assigned.
- H+ + 3-carboxy-cis,cis-muconate => (2-carboxy-2,5-dihydro-5-oxofuran-2-yl)-acetate in the cytosol. 2-Carboxy-2,5-dihydro-5-oxofuran-2-acetate lyase (decyclizing), encoded by (bin_023_contig75_9070_10173_-) or (bin_023_contig75_10248_10421_-).
- H+ + (2-carboxy-2,5-dihydro-5-oxofuran-2-yl)-acetate => CO2 + (4,5-dihydro-5-oxofuran-2-yl)-acetate in the cytosol. 4-Carboxymuconolactone carboxy-lyase, encoded by (bin_023_contig35_9849_9983_-) or (bin_023_contig99_13086_13640_-).
- H2O + (4,5-dihydro-5-oxofuran-2-yl)-acetate => H+ + 3-oxoadipate in the cytosol. 4-Carboxymethylbut-3-en-4-olide enol-lactonohydrolase, no gene assigned.

Genes: bin_023_contig35_9849_9983_-, bin_023_contig99_13086_13640_-, bin_023_contig75_9070_10173_-, bin_023_contig75_10248_10421_-